iEco1339_MG1655 (brunopalau/BIO334): genome-scale metabolic model of Escherichia coli str. K-12 substr. MG1655
File iEco1339_MG1655.xml in the GitHub repository brunopalau/BIO334.

The model has 2733 reactions, 2010 metabolites and 1337 genes. Metabolites by compartment: cytosol 991, extracellular 600, periplasm 419.

Subsystems (reactions, genes):
- Unassigned: 344, 49
- Transport, Inner Membrane: 307, 233
- Exchange and demand reactions: 305, 0
- Transport, Outer Membrane Porin: 247, 4
- Glycerophospholipid Metabolism: 225, 21
- Alternate Carbon Metabolism: 192, 178
- Cofactor and Prosthetic Group Biosynthesis: 164, 146
- Cell Envelope Biosynthesis: 134, 53
- Nucleotide Salvage Pathway: 131, 69
- Inorganic Ion Transport and Metabolism: 105, 76
- Lipopolysaccharide Biosynthesis / Recycling: 68, 48
- Oxidative Phosphorylation: 54, 96
- Membrane Lipid Metabolism: 46, 23
- Arginine and Proline Metabolism: 44, 42
- Transport, Outer Membrane: 39, 26
- Murein Recycling: 38, 30
- Purine and Pyrimidine Biosynthesis: 24, 21
- Tyrosine, Tryptophan, and Phenylalanine Metabolism: 22, 24
- Glycolysis/Gluconeogenesis: 22, 35
- tRNA Charging: 20, 22
- Threonine and Lysine Metabolism: 18, 19
- Valine, Leucine, and Isoleucine Metabolism: 15, 16
- Murein Biosynthesis: 15, 10
- Methionine Metabolism: 14, 14
- Glycine and Serine Metabolism: 14, 15
- Nitrogen Metabolism: 13, 16
- Citric Acid Cycle: 13, 22
- Cysteine Metabolism: 13, 26
- Pyruvate Metabolism: 10, 42
- Alanine and Aspartate Metabolism: 10, 12
- Histidine Metabolism: 10, 9
- Pentose Phosphate Pathway: 10, 14
- Methylglyoxal Metabolism: 8, 10
- Anaplerotic Reactions: 8, 10
- Folate Metabolism: 6, 8
- Amino acid metabolism: 4, 6
- Glutamate Metabolism: 4, 7
- Glyoxylate Metabolism: 4, 4
- Reactions with no subsystem: 3, 0
- Glutamate metabolism: 2, 4
- Purine and pyrimidine metabolism: 2, 9
- tRNA charging: 2, 2
- Glycine Betaine Biosynthesis: 1, 1
- Carnitine Degradation: 1, 1
- Menaquinone Biosynthesis: 1, 1
- Oxidative phosphorylation: 1, 1

Biomass reaction core biomass reaction: 0.001831 Nicotinamide adenine dinucleotide [cytosol] + 0.1537 L-Methionine [cytosol] + 0.004737 Chloride [cytosol] + 0.2632 L-Glutamine [cytosol] + 0.007106 Fe2+ [cytosol] + 0.007895 magnesium [cytosol] + 0.003158 Cu2+ [cytosol] + 0.000223 Thiamine diphosphate [cytosol] + 0.000223 5,10-Methylenetetrahydrofolate [cytosol] + 0.2411 L-Aspartate [cytosol] + 54.462 H2O [cytosol] + 0.05684 L-Tryptophan [cytosol] + 0.011843 Ammonium [cytosol] + 0.000576 Coenzyme A [cytosol] + 0.3432 L-Lysine [cytosol] + 0.1441 UTP [cytosol] + 0.04889 phosphatidylethanolamine (dihexadec-9enoyl, n-C16:1) [periplasm] + 0.000223 10-Formyltetrahydrofolate [cytosol] + 0.02632 phosphatidylethanolamine (dihexadec-9enoyl, n-C16:1) [cytosol] + 0.04148 phosphatidylethanolamine (dihexadecanoyl, n-C16:0) [periplasm] + 0.09158 L-Cysteine [cytosol] + 0.003158 Mn2+ [cytosol] + 59.984 ATP [cytosol] + 0.2158 L-Serine [cytosol] + 0.003948 Sulfate [cytosol] + 0.000223 S-Adenosyl-L-methionine [cytosol] + 0.2632 L-Glutamate [cytosol] + 0.000447 Nicotinamide adenine dinucleotide phosphate [cytosol] + 0.2958 L-Arginine [cytosol] + 0.5137 L-Alanine [cytosol] + 0.007106 Fe3+ [cytosol] + 0.000223 Riboflavin [cytosol] + 0.01945 KDO(2)-lipid IV(A) [extracellular] + 0.2151 GTP [cytosol] + 0.4232 L-Valine [cytosol] + 0.6126 Glycine [cytosol] + 0.000223 2-Octaprenyl-6-hydroxyphenol [cytosol] + 0.02617 dATP [cytosol] + 0.1759 L-Phenylalanine [cytosol] + 0.02617 dTTP [cytosol] + 0.000223 Flavin adenine dinucleotide oxidized [cytosol] + 0.1776 potassium [cytosol] + 0.003158 Co2+ [cytosol] + 0.02702 dGTP [cytosol] + 0.000223 Pyridoxal 5'-phosphate [cytosol] + 0.1335 CTP [cytosol] + 0.4505 L-Leucine [cytosol] + 0.000223 Protoheme [cytosol] + 0.2211 L-Proline [cytosol] + 5.5e-05 Undecaprenyl diphosphate [cytosol] + 0.09474 L-Histidine [cytosol] + 0.000223 Siroheme [cytosol] + 0.004737 Calcium [cytosol] + 0.000223 5,6,7,8-Tetrahydrofolate [cytosol] + 0.2411 L-Asparagine [cytosol] + 0.02702 dCTP [cytosol] + 0.2905 L-Isoleucine [cytosol] + 0.01389 two disacharide linked murein units, pentapeptide crosslinked tetrapeptide (A2pm->D-ala) (middle of chain) [periplasm] + 0.1379 L-Tyrosine [cytosol] + 0.003158 Molybdate [cytosol] + 0.02233 phosphatidylethanolamine (dihexadecanoyl, n-C16:0) [cytosol] + 0.2537 L-Threonine [cytosol] + 0.003158 Zinc [cytosol] => 0.7739 Diphosphate [cytosol] + 59.81 H+ [cytosol] + 59.81 ADP [cytosol] + 59.806 Phosphate [cytosol]

Biomass reaction wt biomass reaction: 0.149336 L-Methionine [cytosol] + 0.004512 Chloride [cytosol] + 0.006767 Fe2+ [cytosol] + 0.000223 Pyridoxal 5'-phosphate [cytosol] + 0.154187 glycogen [cytosol] + 0.011279 Ammonium [cytosol] + 0.000168 Coenzyme A [cytosol] + 0.140101 UTP [cytosol] + 0.000223 5-Methyltetrahydrofolate [cytosol] + 0.000335 Nicotinamide adenine dinucleotide phosphate - reduced [cytosol] + 0.214798 L-Proline [cytosol] + 0.017704 phosphatidylethanolamine (dioctadec-11-enoyl, n-C18:1) [cytosol] + 0.246506 L-Threonine [cytosol] + 0.005381 two linked disacharide tetrapeptide murein units (uncrosslinked, middle of chain) [periplasm] + 0.000223 chorismate [cytosol] + 0.006767 Fe3+ [cytosol] + 0.000223 Protoheme [cytosol] + 0.499149 L-Alanine [cytosol] + 0.000223 Riboflavin [cytosol] + 0.000223 Reduced glutathione [cytosol] + 0.234232 L-Aspartate [cytosol] + 0.595297 Glycine [cytosol] + 0.044164 phosphatidylethanolamine (dihexadecanoyl, n-C16:0) [cytosol] + 3.1e-05 Malonyl-CoA [cytosol] + 0.024805 dTTP [cytosol] + 4.5e-05 Nicotinamide adenine dinucleotide - reduced [cytosol] + 0.003008 Co2+ [cytosol] + 0.000112 Nicotinamide adenine dinucleotide phosphate [cytosol] + 0.025612 dGTP [cytosol] + 0.003008 Cu2+ [cytosol] + 0.129799 CTP [cytosol] + 0.092056 L-Histidine [cytosol] + 0.000223 Siroheme [cytosol] + 0.004512 Calcium [cytosol] + 9.8e-05 Succinyl-CoA [cytosol] + 0.003008 Molybdate [cytosol] + 0.00229 cardiolipin (tetrahexadec-9-enoyl, n-C16:1) [periplasm] + 0.000223 Heme O [cytosol] + 0.169185 potassium [cytosol] + 0.003008 Zinc [cytosol] + 0.001787 Nicotinamide adenine dinucleotide [cytosol] + 0.000223 5,6,7,8-Tetrahydrofolate [cytosol] + 0.255712 L-Glutamate [cytosol] + 0.007519 magnesium [cytosol] + 0.000223 Thiamine diphosphate [cytosol] + 0.000223 5,10-Methylenetetrahydrofolate [cytosol] + 0.209121 GTP [cytosol] + 54.6129 H2O [cytosol] + 0.055234 L-Tryptophan [cytosol] + 0.333448 L-Lysine [cytosol] + 0.180021 L-Phenylalanine [cytosol] + 0.000223 10-Formyltetrahydrofolate [cytosol] + 0.000223 Menaquinol 8 [cytosol] + 0.088988 L-Cysteine [cytosol] + 0.000605 two disacharide linked murein units, tripeptide crosslinked tetrapeptide (A2pm->D-ala) (middle of chain) [periplasm] + 0.003008 Mn2+ [cytosol] + 59.9848 ATP [cytosol] + 0.008151 core oligosaccharide lipid A [cytosol] + 0.00376 Sulfate [cytosol] + 0.000223 S-Adenosyl-L-methionine [cytosol] + 0.002944 cardiolipin (tetrahexadecanoyl, n-C16:0) [periplasm] + 0.255712 L-Glutamine [cytosol] + 0.28742 L-Arginine [cytosol] + 0.001345 two linked disacharide tripeptide murein units (uncrosslinked, middle of chain) [periplasm] + 0.03435 phosphatidylethanolamine (dihexadec-9enoyl, n-C16:1) [cytosol] + 0.411184 L-Valine [cytosol] + 0.024805 dATP [cytosol] + 0.133993 L-Tyrosine [cytosol] + 0.00118 cardiolipin (tetraoctadec-11-enoyl, n-C18:1) [periplasm] + 0.000223 Flavin adenine dinucleotide oxidized [cytosol] + 0.000223 Enterochelin [cytosol] + 0.000223 Adenosylcobalamin [cytosol] + 0.000279 Acetyl-CoA [cytosol] + 0.437778 L-Leucine [cytosol] + 0.005448 two disacharide linked murein units, tetrapeptide corsslinked tetrapeptide (A2pm->D-ala) (middle of chain) [periplasm] + 0.000673 three disacharide linked murein units (tetrapeptide crosslinked tetrapeptide (A2pm->D-ala) and tetrapeptide corsslinked tetrapeptide (A2pm->D-ala)) (middle of chain) [periplasm] + 5.5e-05 Undecaprenyl diphosphate [cytosol] + 0.209684 L-Serine [cytosol] + 0.03327 Putrescine [cytosol] + 0.010599 Phosphatidylglycerol (dihexadecanoyl, n-C16:0) [cytosol] + 0.025612 dCTP [cytosol] + 0.282306 L-Isoleucine [cytosol] + 0.000223 2-Demethylmenaquinol 8 [cytosol] + 0.000223 Ubiquinol-8 [cytosol] + 0.004249 Phosphatidylglycerol (dioctadec-11-enoyl, n-C18:1) [cytosol] + 0.234232 L-Asparagine [cytosol] + 0.006744 Spermidine [cytosol] + 0.008244 Phosphatidylglycerol (dihexadec-9-enoyl, n-C16:1) [cytosol] => 59.81 H+ [cytosol] + 0.749831 Diphosphate [cytosol] + 59.81 ADP [cytosol] + 59.8062 Phosphate [cytosol]